De Novo Triacylglycerol Biosynthesis TG(i-24:0/i-15:0/i-22:0) (SMP0043088, PW043992)

Organism: Homo sapiens
Category: Metabolic

Summary:
A triglyceride (TG, triacylglycerol, TAG, or triacylglyceride) is an ester derived from glycerol and three fatty acids. Triglycerides are the main constituents of body fat in humans and other animals, as well as vegetable fat. They are also present in the blood to enable the bidirectional transference of adipose fat and blood glucose from the liver, and are a major component of human skin oils. (Wikipedia) De novo biosynthesis of triglycerides is also known as the phosphatidic acid pathway, and it is mainly associated with the liver and adipose tissue. All membrane-localized enzymes are coloured dark green in the image. First, dihydroxyacetone phosphate (or glycerone phosphate) from glycolysis is used by the cytosolic enzyme glycerol-3-phosphate dehydrogenase [NAD(+)] to synthesize sn-glycerol 3-phosphate. Second, the mitochondrial outer membrane enzyme glycerol-3-phosphate acyltransferase esterifies an acyl-group to the sn-1 position of sn-glycerol 3-phosphate to form 1-acyl-sn-glycerol 3-phosphate (lysophosphatidic acid or LPA). The next three steps are localized to the endoplasmic reticulum membrane. The enzyme 1-acyl-sn-glycerol-3-phosphate acyltransferase converts LPA into phosphatidic acid (1,2-diacyl-sn-glycerol 3-phosphate) by esterifying an acyl-group to the sn-2 position of the glycerol backbone. Next, magnesium-dependent phosphatidate phosphatase catalyzes the conversion of phosphatidic acid into diacylglycerol. Last, the enzyme diacylglycerol O-acyltransferase synthesizes triacylglycerol from diacylglycerol and a fatty acyl-CoA.

Reactions and transport:
1. NADH + Dihydroxyacetone phosphate + Hydrogen Ion => NAD + Glycerol 3-phosphate; catalysed by Glycerol-3-phosphate dehydrogenase [NAD(+)], cytoplasmic (GPD1)
2. Isotetracosanoyl-CoA + Glycerol 3-phosphate => Coenzyme A + LPA(i-24:0/0:0); catalysed by Glycerol-3-phosphate acyltransferase 1, mitochondrial (GPAM)
3. Isopentadecanoyl-CoA + LPA(i-24:0/0:0) => Coenzyme A + PA(i-24:0/i-15:0); catalysed by 1-acyl-sn-glycerol-3-phosphate acyltransferase alpha (AGPAT1)
4. Water + PA(i-24:0/i-15:0) => DG(i-24:0/i-15:0/0:0) + Phosphate; catalysed by Phosphatidate phosphatase LPIN1 (LPIN1)
5. DG(i-24:0/i-15:0/0:0) + Isodocosanoyl-CoA => Coenzyme A + TG(i-24:0/i-15:0/i-22:0); catalysed by Diacylglycerol O-acyltransferase 1 (DGAT1)

Linked pathways:
Glycolysis via Dihydroxyacetone phosphate

Proteins:
Glycerol-3-phosphate acyltransferase 1, mitochondrial (GPAM, Q9HCL2); Glycerol-3-phosphate dehydrogenase [NAD(+)], cytoplasmic (GPD1, P21695); 1-acyl-sn-glycerol-3-phosphate acyltransferase alpha (AGPAT1, Q99943); Diacylglycerol O-acyltransferase 1 (DGAT1, O75907); Phosphatidate phosphatase LPIN1 (LPIN1, Q14693)

Metabolites:
Coenzyme A; DG(i-24:0/i-15:0/0:0); Dihydroxyacetone phosphate; Glycerol 3-phosphate; Hydrogen Ion; Isodocosanoyl-CoA; Isopentadecanoyl-CoA; Isotetracosanoyl-CoA; LPA(i-24:0/0:0); NAD; NADH; PA(i-24:0/i-15:0); Phosphate; TG(i-24:0/i-15:0/i-22:0); Water

References:
PMID 18238778, PMID 21873652, PMID 16214399, PMID 8944226, PMID 24549054, PMID 7772607, PMID 14702039, PMID 17974005